Organism: Saccharomyces cerevisiae
Category: Metabolic

Steps
1. Hydrogen Ion + Glycerone phosphate + NADPH => NADP + Glycerol 3-phosphate
2. (2E)-Hexadecenoyl-CoA + Glycerol 3-phosphate => Coenzyme A + 1-palmitoylglycerol 3-phosphate; enzyme: Glycerol-3-phosphate O-acyltransferase (GPT2, SCT1)
3. Palmityl-CoA + 1-palmitoylglycerol 3-phosphate => Coenzyme A + PA(14:1(11Z)/22:1(9Z)); enzyme: oleoyl-CoA: lysophosphatidate acyltransferase (LOA1, ALE1, TGL4, SLC1, TGL5)
4. Transport: PA(14:1(11Z)/22:1(9Z)) [Endoplasmic Reticulum] => PA(14:1(11Z)/22:1(9Z)) [Mitochondrial Outer Membrane]; transporter: ERMES COMPLEX (MMM1, MDM12, MDM10, MDM34)
5. Transport: PA(14:1(11Z)/22:1(9Z)) [Mitochondrial Outer Membrane] => PA(14:1(11Z)/22:1(9Z)) [Inner Membrane]; transporter: Ups1/Mdm35p heterodimer (UPS1, MDM35)
6. Cytidine triphosphate + Hydrogen Ion + PA(14:1(11Z)/22:1(9Z)) => CDP-DG(14:1(11Z)/22:1(9Z)) + Pyrophosphate; enzyme: Phosphatidate cytidylyltransferase (CDS1, TAM41); EC 2.7.7.41
7. CDP-DG(14:1(11Z)/22:1(9Z)) + Glycerol 3-phosphate => Cytidine monophosphate + PGP(14:1(11Z)/22:1(9Z)) + Hydrogen Ion; enzyme: CDP-diacylglycerol--glycerol-3-phosphate 3-phosphatidyltransferase (PGS1); EC 2.7.8.5
8. Water + PGP(14:1(11Z)/22:1(9Z)) => PG(14:1(11Z)/22:1(9Z)) + Phosphate; enzyme: Phosphatidylglycerophosphatase GEP4, mitochondrial (GEP4); EC 3.1.3.27
9. PG(14:1(11Z)/22:1(9Z)) + CDP-DG(16:0/16:0) => Cytidine monophosphate + Hydrogen Ion + CL(14:1(11Z)/22:1(9Z)/14:1(11Z)/22:1(11Z)); enzyme: Cardiolipin synthase (CMP-forming) (CRD1); EC 2.7.8.41
10. CL(14:1(11Z)/22:1(9Z)/14:1(11Z)/22:1(11Z)) => CL(14:1(11Z)/22:1(9Z)/14:1(11Z)/22:1(11Z)) (the change is not specified)
11. CL(14:1(11Z)/22:1(9Z)/14:1(11Z)/22:1(11Z)) => 1-MLCL(0:0/16:0/16:0/16:0); enzyme: lipase Cldp1 (CENPK1137D_3078)
12. 1-MLCL(0:0/16:0/16:0/16:0) => 2-MLCL(16:0/16:0/16:0/0:0)
13. 2-MLCL(16:0/16:0/16:0/0:0) => 2-MLCL(16:0/16:0/16:0/0:0) (the change is not specified)
14. 2-MLCL(16:0/16:0/16:0/0:0) => CL(14:1(11Z)/22:1(9Z)/14:1(11Z)/22:1(11Z)); enzyme: transacylase Taz1p (CENPK1137D_1833)

Proteins
Glycerol-3-phosphate O-acyltransferase 2 (GPT2, P36148); Glycerol-3-phosphate O-acyltransferase 1 (SCT1, P32784); acyl-CoA:lyso-phospholipid acyltransferase (ALE1, Q08548); Probable 1-acyl-sn-glycerol-3-phosphate acyltransferase (SLC1, P33333); Lipase 4 (TGL4, P36165); Lysophosphatidic acid:oleoyl-CoA acyltransferase 1 (LOA1, Q06508); Lipase 5 (TGL5, Q12043); CDP-diacylglycerol--glycerol-3-phosphate 3-phosphatidyltransferase (PGS1, P25578); Phosphatidate cytidylyltransferase, mitochondrial (TAM41, P53230); Phosphatidylglycerophosphatase GEP4, mitochondrial (GEP4, P38812); Protein UPS1, mitochondrial (UPS1, Q05776); Mitochondrial distribution and morphology protein 34 (MDM34, P53083); Phosphatidate cytidylyltransferase (CDS1, P38221); Mitochondrial distribution and morphology protein 35 (MDM35, O60200); Maintenance of mitochondrial morphology protein 1 (MMM1, P41800); Mitochondrial distribution and morphology protein 10 (MDM10, P18409); Mitochondrial distribution and morphology protein 12 (MDM12, Q92328); Cardiolipin synthase (CMP-forming) (CRD1, Q07560); lipase Cldp1 (CENPK1137D_3078, N1P9W4); transacylase Taz1p (CENPK1137D_1833, N1NWI7)

Metabolites
(2E)-Hexadecenoyl-CoA; 1-MLCL(0:0/16:0/16:0/16:0); 1-palmitoylglycerol 3-phosphate; 2-MLCL(16:0/16:0/16:0/0:0); CDP-DG(14:1(11Z)/22:1(9Z)); CDP-DG(16:0/16:0); CL(14:1(11Z)/22:1(9Z)/14:1(11Z)/22:1(11Z)); Coenzyme A; Cytidine monophosphate; Cytidine triphosphate; Glycerol 3-phosphate; Glycerone phosphate; Hydrogen Ion; NADP; NADPH; PA(14:1(11Z)/22:1(9Z)); PG(14:1(11Z)/22:1(9Z)); PGP(14:1(11Z)/22:1(9Z)); Palmityl-CoA; Phosphate; Pyrophosphate; Water

Summary
The biosynthesis of cardiolipin (CL) begins in the endoplasmic reticulum. Glycerone phosphate interacts with an NADPH resulting in the release of NADP and glycerol 3-phosphate. Glycerol 3-phosphate reacts with glycerol-3-phosphate O-acyltransferase resulting in the release of 1-acyl-sn-glycerol 3-phosphate (lysophosphatidic acid or LysoPA). The resulting compound reacts with an acyl-CoA via lysophosphatidate acyltransferase, resulting in the release of a phosphatidic acid (PA or 1,2-diacyl-sn-glycerol 3-phosphate). Phosphatidic acid is transported to the mitochondrial outer membrane. Once in, it gets transported into the mitochondrial inner membrane. The phosphatidic acid reacts with cytidine triphosphate through a phosphatidate cytidyltransferase resulting in the release of a CDP-diacylglycerol (CDP-DG). The resulting compound reacts with a glycerol 3-phosphate through a CDP-diacylglycerol-glycerol-3-phosphate 3-phosphatidyltransferase resulting in the release of cytidine monophosphate and phosphatidylglycerophosphate (PGP). PGP reacts with phosphatidylglycerophosphatase GEP4 resulting in the release of phosphatidylglycerol (PG). PG reacts with a CDP-DG through a cardiolipin synthase resulting in the release of CL and cytidine monophosphate. Cardiolipin remodelling begins with the removal of an acyl chain to form 1-monolysocardiolipin (1-MLCL) via the lipase Cld1p. This is followed by the enzyme Taz1p transferring an acyl chain from a phospholipid (e.g. phosphatidylcholine) to reform cardiolipin.

Pathway: Cardiolipin Biosynthesis CL(14:1(11Z)/22:1(9Z)/14:1(11Z)/22:1(11Z)) (SMP0009481, PW010339)